AGORA 1.03 Sphingomonas paucimobilis HER1398: Vitamin B2 metabolism
Organism: Sphingomonas paucimobilis HER1398
12 reactions and 10 genes.

1. 3,4-Dihydroxy-2-butanone-4-phosphate synthase (DB4PS), EC 4.1.99.12
   D-ribulose 5-phosphate(2-) => 3,4-dihydroxy-2-butanone 4-phosphate + Formate + H+  (cytosol)
   Genes: g.210585.CDS.239 and g.210585.CDS.239

2. riboflavin synthase (RBFSa), EC 2.5.1.78, 2.5.1.9
   4-(1-D-Ribitylamino)-5-aminouracil + 3,4-dihydroxy-2-butanone 4-phosphate => 6,7-Dimethyl-8-(1-D-ribityl)lumazine + 2 H2O + phosphate  (cytosol)
   Genes: g.210585.CDS.3111

3. riboflavin synthase (RBFSb), EC 2.5.1.9
   2 6,7-Dimethyl-8-(1-D-ribityl)lumazine => 4-(1-D-Ribitylamino)-5-aminouracil + Riboflavin  (cytosol)
   Genes: g.210585.CDS.1548

4. flavin reductase (NAD) (FLVRx), EC 1.5.1.36, 1.5.1.41
   H+ + NADH + Riboflavin => NAD+ + Reduced riboflavin  (cytosol)
   Genes: g.210585.CDS.4209

5. Riboflavin Kinase (RBFK), EC 2.7.1.26
   ATP + Riboflavin => ADP + FMN + H+  (cytosol)
   Genes: g.210585.CDS.2195 and g.210585.CDS.2195

6. FMN Adenylyltransferase (FMNAT), EC 2.7.7.2
   ATP + FMN + H+ => FAD + Diphosphate  (cytosol)
   Genes: g.210585.CDS.2195 and g.210585.CDS.2195

7. Ferroxidase (FERO), EC 1.16.3.1
   4 Fe2+ + 4 H+ + O2 => 4 Fe3+ + 2 H2O  (cytosol)
   Genes: g.210585.CDS.1080

8. GTP cyclohydrolase II (GTPCII)
   GTP + 3 H2O => 2,5-Diamino-6-hydroxy-4-(5-phosphoribosylamino)-pyrimidine + Formate + 2 H+ + Diphosphate  (cytosol)
   Genes: g.210585.CDS.239

9. diaminohydroxyphosphoribosylaminopyrimidine deaminase (DHPPDA)
   2,5-Diamino-6-hydroxy-4-(5-phosphoribosylamino)-pyrimidine + H2O + H+ => 5-Amino-6-(5-phosphoribosylamino)uracil + Ammonium  (cytosol)
   Genes: g.210585.CDS.2899 and g.210585.CDS.2899

10. 5-amino-6-(5-phosphoribosylamino)uracil reductase (APRAUR), EC 1.1.1.193
   5-Amino-6-(5-phosphoribosylamino)uracil + H+ + NADPH => 5-Amino-6-(5-phosphoribitylamino)uracil + NADP+  (cytosol)
   Genes: g.210585.CDS.2899 or g.210585.CDS.2899

11. GTP diphosphokinase (GTPDPK), EC 2.7.6.5
   ATP + GTP => AMP + Guanosine 3-diphosphate 5-triphosphate + H+  (cytosol)
   Genes: g.210585.CDS.2214

12. 5-Nucleotidase (dTMP) (NTD5_a), EC 3.1.3.35, 3.1.3.5, 3.1.3.89
   H2O + NMN => phosphate + N-Ribosylnicotinamide  (cytosol)
   Genes: g.210585.CDS.4008 or g.210585.CDS.4358